beta-Alanine metabolism - Stenotrophomonas sp. Pemsol
KEGG pathway steo00410
Organism: Stenotrophomonas sp. Pemsol (Prokaryotes > Bacteria > other Gammaproteobacteria > Stenotrophomonas)
Projected from a reference pathway through KEGG orthologs, so not all of it need apply to this organism.
Only part of this genome's gene assignments is listed here.
Class: Metabolism > Metabolism of other amino acids

Reactions
* Propenoyl-CoA <=> 3-Hydroxypropionyl-CoA. 3-Hydroxypropionyl-CoA <=> Propenoyl-CoA + H2O (R03045, EC 4.2.1.17). Catalysed by 3-hydroxyacyl-CoA dehydrogenase / enoyl-CoA hydratase / 3-hydroxybutyryl-CoA epimerase: PEM_12340.
* 3-Oxopropanoate => Acetyl-CoA. 3-Oxopropanoate + CoA + NAD+ <=> Acetyl-CoA + CO2 + NADH + H+ (R00705, EC 1.2.1.18, 1.2.1.27). Catalysed by malonate-semialdehyde dehydrogenase (acetylating) / methylmalonate-semialdehyde dehydrogenase: mmsA (PEM_19615).
* 3-Oxopropanoate => Acetyl-CoA. 3-Oxopropanoate + CoA + NADP+ <=> Acetyl-CoA + CO2 + NADPH + H+ (R00706, EC 1.2.1.18). Catalysed by malonate-semialdehyde dehydrogenase (acetylating) / methylmalonate-semialdehyde dehydrogenase: mmsA.
* 3-Oxopropanoate <=> beta-Alanine. L-Alanine + 3-Oxopropanoate <=> Pyruvate + beta-Alanine (R00907, EC 2.6.1.18). Catalysed by beta-alanine--pyruvate transaminase: PEM_05160.
* beta-Alanine <=> 3-Oxopropanoate. beta-Alanine + 2-Oxoglutarate <=> 3-Oxopropanoate + L-Glutamate (R00908, EC 2.6.1.19). Catalysed by 4-aminobutyrate aminotransferase / (S)-3-amino-2-methylpropionate transaminase / 5-aminovalerate transaminase: PEM_04400.
* beta-Alanine => Pantothenate. ATP + (R)-Pantoate + beta-Alanine <=> AMP + Diphosphate + Pantothenate (R02473, EC 6.3.2.1). Catalysed by pantoate--beta-alanine ligase: PEM_06095.
* L-Aspartate => beta-Alanine. L-Aspartate <=> beta-Alanine + CO2 (R00489, EC 4.1.1.11). Catalysed by aspartate 1-decarboxylase: PEM_06100.
